Iron uptake and metabolism in an organism or community that the file does not name
Subsystem of SRR9275015.asm1 (Gibbons-Lab/2021_microbiome_course_data), a genome-scale metabolic model of an organism or community that the file does not name. It holds 6 reactions and 3 genes.
The model file names no subsystems; reactions are grouped by the subsystem or pathway that their identifiers have in BiGG, VMH, KEGG or MetaCyc, so a group may be only a fragment of its pathway.

- ATP [cytosol] + Fe(III)dicitrate [periplasm] + H2O [cytosol] -> ADP [cytosol] + Fe(III)dicitrate [cytosol] + H+ [cytosol] + Phosphate [cytosol]. Iron transport from ferric dicitrate via ABC system  periplasm, encoded by k141_54_40 or k141_79_64.
- 2 Citrate + Iron (Fe3+) <-> Fe(III)dicitrate in the cytosol. Ferric dicitrate chelation, spontaneous (no gene).
- Ferrypyoverdine P putida KT2440 specific [extracellular space] + H+ [periplasm] -> Ferrypyoverdine P putida KT2440 specific [periplasm] + H+ [cytosol]. Ferrypioverdine  Pputida specific  Ton dependent transport, no gene assigned.
- 2 Ferrypyoverdine P putida KT2440 specific + Reduced pyrroloquinoline-quinone <-> 2 Fe2+ + 2 H+ + Pyrroloquinoline-quinone + 2 Pyoverdine P putida specific in the periplasm. Ferrypyoverdine  dissociation reduction  Pputida specific, no gene assigned.
- ATP [cytosol] + H2O [cytosol] + Pyoverdine P putida specific [periplasm] -> ADP [cytosol] + H+ [cytosol] + Phosphate [cytosol] + Pyoverdine P putida specific [extracellular space]. Pyoverdine export system, encoded by k141_59_157.
- Iron (Fe3+) + Pyoverdine P putida specific <-> Ferrypyoverdine P putida KT2440 specific in the extracellular space. Ferripyoverdine complex formation  P putida KT2440 specific, spontaneous (no gene).